AGORA2 Clostridioides difficile 002 P50 2011: Glycine, serine, alanine, and threonine metabolism
Organism: Clostridioides difficile 002 P50 2011
18 reactions and 36 genes.

reaction | equation | compartment | EC | gene rule | PMID
ASPKi: aspartate kinase, irreversible | L-aspartate + ATP -> 4-Phospho-L-aspartate + ADP | cytosol | - | 997827.4.1827.peg or 997827.4.2301.peg | -
ASAD: aspartate-semialdehyde dehydrogenase | L-Aspartate 4-semialdehyde + NADP+ + phosphate <-> 4-Phospho-L-aspartate + H+ + NADPH | cytosol | 1.2.1.11 | 997827.4.1459_2.peg | -
CHOLD: choline dehydrogenase | Choline + NAD+ -> betaine aldehyde + H+ + NADH | cytosol | 1.1.1.-, 1.1.1.1 | WP_003425185.1 or HMPREF1122_RS12120 or HMPREF1122_RS01375 or WP_003427303.1 or HMPREF1122_RS14480 or HMPREF1122_RS13260 or WP_003428681.1 or HMPREF1122_RS07005 | -
HSDx: homoserine dehydrogenase (NADH) | L-homoserine + NAD+ <-> L-Aspartate 4-semialdehyde + H+ + NADH | cytosol | 1.1.1.3 | 997827.4.1976.peg or 997827.4.2980.peg or 997827.4.3569.peg | -
HSDy: homoserine dehydrogenase (NADPH) | L-homoserine + NADP+ <-> L-Aspartate 4-semialdehyde + H+ + NADPH | cytosol | 1.1.1.3 | 997827.4.1976.peg or 997827.4.2980.peg or 997827.4.3569.peg | -
HSK: homoserine kinase | ATP + L-homoserine -> ADP + H+ + O-phosphonato-L-homoserine(2-) | cytosol | 2.7.1.39 | 997827.4.3414_6.peg | -
THRS: Threonine Synthase | H2O + O-phosphonato-L-homoserine(2-) -> phosphate + L-threonine | cytosol | 4.2.3.1 | 997827.4.3415.peg | -
THRAi: Threonine aldolase | L-threonine -> Acetaldehyde + Glycine | cytosol | - | 997827.4.3765.peg | -
GCCa: glycine-cleavage complex | Glycine + H+ + Lipoylprotein -> S-Aminomethyldihydrolipoylprotein + CO2 | cytosol | 1.4.4.2 | HMPREF1122_RS03485 or HMPREF1122_RS0118750 | -
GCCb: glycine cleavage complex | S-Aminomethyldihydrolipoylprotein + 5,6,7,8-Tetrahydrofolate -> Dihydrolipolprotein + 5,10-Methylenetetrahydrofolate + Ammonium | cytosol | 2.1.2.10 | (unknown gene and HMPREF1122_RS10205) or (WP_003425284.1 or HMPREF1122_RS17755) | -
GCCc: glycine-cleavage complex | Dihydrolipolprotein + NAD+ -> H+ + Lipoylprotein + NADH | cytosol | 1.8.1.4 | HMPREF1122_RS10175 or (HMPREF1122_RS10205 and unknown gene) or (HMPREF1122_RS03485 and HMPREF1122_RS10205 and HMPREF1122_RS0118750) | -
THRD: L-threonine dehydrogenase | NAD+ + L-threonine -> L-2-amino-3-oxobutanoic acid + H+ + NADH | cytosol | 1.1.1.103 | 997827.4.3201.peg | -
THRD_L: L-Threonine Deaminase | L-threonine -> 2-Oxobutanoate + Ammonium | cytosol | 4.3.1.19 | 997827.4.2762_1.peg or 997827.4.3452_1.peg or 997827.4.3677_1.peg | -
OBDHc: 2-Oxobutanoate Dehydrogenase, Cytosolic | 2-Oxobutanoate + CoA + NAD+ -> CO2 + NADH + Propanoyl-CoA | cytosol | - | - | -
PGCDr: 3-Phospho-D-glycerateNAD+ 2-oxidoreductase | 3-Phospho-D-glycerate + NAD+ <-> 3-phosphonatooxypyruvate(3-) + H+ + NADH | cytosol | 1.1.1.95 | 997827.4.1345.peg | -
PSP_L: Phosphoserine Phosphatase (L-Serine) | H2O + O-Phospho-L-serine -> phosphate + L-serine | cytosol | 3.1.3.3 | 997827.4.119_4.peg or 997827.4.120_4.peg or 997827.4.1521_4.peg or 997827.4.3705_4.peg or 997827.4.50_4.peg | -
GHMT2: glycine hydroxymethyltransferase | L-serine + 5,6,7,8-Tetrahydrofolate -> Glycine + H2O + 5,10-Methylenetetrahydrofolate | cytosol | - | 997827.4.628.peg or 997827.4.741.peg | -
SPTc: serine-pyruvate aminotransferase | Pyruvate + L-serine <-> L-alanine + 3-hydroxypyruvate | cytosol | 2.6.1.51 | unknown gene and HMPREF1122_RS11085 | -

Genes: 997827.4.1459_2.peg, 997827.4.1827.peg, 997827.4.2301.peg, WP_003425185.1, HMPREF1122_RS12120, HMPREF1122_RS01375, WP_003427303.1, HMPREF1122_RS14480, HMPREF1122_RS13260, WP_003428681.1, HMPREF1122_RS07005, HMPREF1122_RS03485, HMPREF1122_RS0118750, HMPREF1122_RS10205, WP_003425284.1, HMPREF1122_RS17755, HMPREF1122_RS10175, 997827.4.628.peg, 997827.4.741.peg, 997827.4.1976.peg, 997827.4.2980.peg, 997827.4.3569.peg, 997827.4.3414_6.peg, 997827.4.1345.peg, 997827.4.119_4.peg, 997827.4.120_4.peg, 997827.4.1521_4.peg, 997827.4.3705_4.peg, 997827.4.50_4.peg, HMPREF1122_RS11085, 997827.4.3765.peg, 997827.4.3201.peg, 997827.4.2762_1.peg, 997827.4.3452_1.peg, 997827.4.3677_1.peg, 997827.4.3415.peg